One subsystem of SRR9206286.asm1 (Gibbons-Lab/2021_microbiome_course_data), a genome-scale metabolic model of an organism or community that the file does not name: 3 reactions and 4 genes.
The model file names no subsystems; reactions are grouped by the subsystem or pathway that their identifiers have in BiGG, VMH, KEGG or MetaCyc, so a group may be only a fragment of its pathway.

- FMN C17H19N4O9P + H2O → Phosphate + Riboflavin C17H20N4O6 in the cytosol. Acid phosphatase (FMN) (EC 3.1.3.102, 3.1.3.2), encoded by k141_128_13 or k141_182_7.
- GTP + 3 H2O → 2 5 Diamino 6 hydroxy 4 5 phosphoribosylamino pyrimidine + Formate + 2 H+ + Diphosphate in the cytosol. GTP cyclohydrolase II, encoded by k141_82_10.
- 2 5 Diamino 6 hydroxy 4 5 phosphoribosylamino pyrimidine + H2O + H+ → 5-Amino-6-(5'-phosphoribosylamino)uracil + Ammonium in the cytosol. Diaminohydroxyphosphoribosylaminopyrimidine deaminase, encoded by k141_232_24.

Subsystem: Riboflavin metabolism